One subsystem of 1659.4 (emmamglass/Bacterial_Pathogens_GENRE_Database), a genome-scale metabolic model of Actinomyces israelii: 6 reactions and 4 genes.
The model file names no subsystems; reactions are grouped by the subsystem or pathway that their identifiers have in BiGG, VMH, KEGG or MetaCyc, so a group may be only a fragment of its pathway.
Gene identifiers with a prefix, such as hya:HY04AAS1_1631, appear to be sequence matches in KEGG and can belong to other species.

reaction | equation | compartment | EC | gene rule | PMID
primary_alcohol:NAD+ oxidoreductase | 1-Alcohol + NAD <=> RCHO + NADH + H+ | cytosol | 1.1.1.1, 1.1.1.71 | hya:HY04AAS1_1631 | -
Butanoyl-CoA:oxygen 2-oxidoreductase | Butyryl-CoA + FAD <=> Crotonyl-CoA + FADH2 | cytosol | 1.3.3.6, 1.3.8.1, 1.3.99.- | boz:DBV39_08730 or fnu:FN1424 | -
Probable Enoyl-Coa Hydratase/Isomerase | Crotonyl-CoA + H2O <=> (S)-3-Hydroxybutyryl-CoA | cytosol | 4.2.1.-, 4.2.1.17, 4.2.1.55 | dex:HWD60_13890 | -
Lauroyl-CoA:(acceptor) 2,3-oxidoreductase | FADH2 + (2E)-Dodecenoyl-CoA => Lauroyl-CoA + FAD | cytosol | 1.3.3.6, 1.3.99.-, 1.3.99.13 | boz:DBV39_08730 | -
Octanoyl-CoA:oxygen 2-oxidoreductase | FADH2 + (2E)-Octenoyl-CoA => Octanoyl-CoA + FAD | cytosol | 1.3.3.6, 1.3.99.-, 1.3.99.13 | boz:DBV39_08730 | -
Decanoyl-CoA:(acceptor) 2,3-oxidoreductase | FADH2 + (2E)-Decenoyl-CoA => Decanoyl-CoA + FAD | cytosol | 1.3.3.6, 1.3.99.-, 1.3.99.13 | boz:DBV39_08730 | -

Subsystem: Fatty Acid Degradation